Phosphatidylcholine Biosynthesis PC(20:5(5Z,8Z,11Z,14Z,17Z)/14:0) (PW168261)

Organism: Rattus norvegicus
Category: Metabolic
Propagated by homology from PW015637

Summary
Phosphatidylcholines (PC) are a class of phospholipids that incorporate a phosphocholine headgroup into a diacylglycerol backbone. They are the most abundant phospholipid in eukaryotic cell membranes and has both structural and signalling roles. In eukaryotes, there exist two phosphatidylcholine biosynthesis pathways: the Kennedy pathway and the methylation pathway. The Kennedy pathway begins with the direct phosphorylation of free choline into phosphocholine followed by conversion into CDP-choline and subsequently phosphatidylcholine. It is the major synthesis route in animals. The methylation pathway involves the 3 successive methylations of phosphatidylethanolamine to form phosphatidylcholine. The first reaction of the Kennedy pathway involves the cytosol-localized enzyme choline/ethanolamine kinase catalyzing the conversion of choline into phosphocholine. Second, choline-phosphate cytidylyltransferase, localized to the endoplasmic reticulum membrane, catalyzes the conversion of phosphocholine to CDP-choline. Last, choline/ethanolaminephosphotransferase catalyzes phosphatidylcholine biosynthesis from CDP-choline. It requires either magnesium or manganese ions as cofactors. A parallel Kennedy pathway forms phosphatidylethanolamine from ethanolamine - the only difference being a different enzyme, ethanolamine-phosphate cytidylyltransferase, catalyzing the second step. Phosphatidylethanolamine is also synthesized from phosphatidylserine in the mitochondrial membrane by phosphatidylserine decarboxylase. Phosphatidylethanolamine funnels into the methylation pathway in which phosphatidylethanolamine N-methyltransferase (PEMT) then catalyzes three sequential N-methylation steps to convert phosphatidylethanolamine to phosphatidylcholine. PEMT uses S-adenosyl-L-methionine as a methyl donor.

Reactions among these elements
1. Ethanolamine + Adenosine triphosphate => O-Phosphoethanolamine + Adenosine diphosphate + Hydrogen Ion; catalyst: Choline/ethanolamine kinase (Chka)
2. Cytidine triphosphate + O-Phosphoethanolamine => Pyrophosphate + CDP-ethanolamine; catalyst: Ethanolamine-phosphate cytidylyltransferase (Pcyt2)
3. CDP-ethanolamine + DG(20:5(5Z,8Z,11Z,14Z,17Z)/14:0/0:0) => Cytidine monophosphate + PE(20:5(5Z,8Z,11Z,14Z,17Z)/14:0); catalyst: Choline/ethanolaminephosphotransferase
4. S-Adenosylmethionine + PE(20:5(5Z,8Z,11Z,14Z,17Z)/14:0) => S-Adenosylhomocysteine + PE-NMe(20:5(5Z,8Z,11Z,14Z,17Z)/14:0); catalyst: Phosphatidylethanolamine N-methyltransferase
5. PE-NMe(20:5(5Z,8Z,11Z,14Z,17Z)/14:0) + S-Adenosylmethionine => PE-NMe2(20:5(5Z,8Z,11Z,14Z,17Z)/14:0) + S-Adenosylhomocysteine; catalyst: Phosphatidylethanolamine N-methyltransferase
6. S-Adenosylmethionine + PE-NMe2(20:5(5Z,8Z,11Z,14Z,17Z)/14:0) => S-Adenosylhomocysteine + PC(20:5(5Z,8Z,11Z,14Z,17Z)/14:0); catalyst: Phosphatidylethanolamine N-methyltransferase
7. Choline + Adenosine triphosphate => Phosphorylcholine + Adenosine diphosphate; catalyst: Choline/ethanolamine kinase (Chka)
8. Phosphorylcholine + Cytidine triphosphate + Hydrogen Ion => CDP-Choline + Pyrophosphate; catalyst: Choline-phosphate cytidylyltransferase (Pcyt1a)
9. CDP-Choline + DG(20:5(5Z,8Z,11Z,14Z,17Z)/14:0/0:0) => Cytidine monophosphate + Hydrogen Ion + PC(20:5(5Z,8Z,11Z,14Z,17Z)/14:0); catalyst: Choline/ethanolaminephosphotransferase
10. Phosphorylcholine => CDP-Choline; catalyst: Choline-phosphate cytidylyltransferase A (Pcyt2)
11. PS(20:5(5Z,8Z,11Z,14Z,17Z)/14:0) => PE(20:5(5Z,8Z,11Z,14Z,17Z)/14:0) + Carbon dioxide; catalyst: Phosphatidylserine decarboxylase

Proteins
Ethanolamine-phosphate cytidylyltransferase (Pcyt2, Q6AZ30); Ethanolamine-phosphate cytidylyltransferase (Pcyt2, O88637); Phosphatidylethanolamine N-methyltransferase (Pemt, Q08388); Phosphatidylethanolamine N-methyltransferase (Pemt, Q5BK89); Choline-phosphate cytidylyltransferase; Choline/ethanolamine kinase; Choline/EthanolaminePhosphoTransferase

Genes in the diagram
Pcyt1b, Etnk2, Selenoi, Pisd

Metabolites
Adenosine diphosphate; Adenosine triphosphate; Carbon dioxide; CDP-Choline; CDP-ethanolamine; Choline; Cytidine monophosphate; Cytidine triphosphate; DG(20:5(5Z,8Z,11Z,14Z,17Z)/14:0/0:0); Ethanolamine; Hydrogen Ion; O-Phosphoethanolamine; PC(20:5(5Z,8Z,11Z,14Z,17Z)/14:0); PE(20:5(5Z,8Z,11Z,14Z,17Z)/14:0); PE-NMe(20:5(5Z,8Z,11Z,14Z,17Z)/14:0); PE-NMe2(20:5(5Z,8Z,11Z,14Z,17Z)/14:0); Phosphorylcholine; PS(20:5(5Z,8Z,11Z,14Z,17Z)/14:0); Pyrophosphate; S-Adenosylhomocysteine; S-Adenosylmethionine